One subsystem of 374930.9 (emmamglass/PATHGENN), a genome-scale metabolic model of Haemophilus influenzae PittEE: 9 reactions and 10 genes.
The model file names no subsystems; reactions are grouped by the subsystem or pathway that their identifiers have in BiGG, VMH, KEGG or MetaCyc, so a group may be only a fragment of its pathway.
The model names genes by KEGG entries, such as hip:CGSHiEE_00345. These are probably homologs, not this organism's own genes.

1. ATP:5-fluorodeoxyuridine 5'-phosphotransferase, EC 2.7.1.21
   Floxuridine + ATP <-> 5-Fluorodeoxyuridine monophosphate + ADP + H+  (cytosol)
   Genes: hip:CGSHiEE_00345

2. 6-Methylthiopurine 5'-Monophosphate Ribonucleotide:Diphosphate Phospho-D-Ribosyltransferase, EC 2.4.2.8
   6-Methylmercaptopurine + PRPP <-> 6-Methylthioinosine-5'-monophosphate + PPi + H+  (cytosol)
   Genes: hin:HI1153

3. 6-Thioinosine 5'-Monophosphate:Diphosphate Phospho-D-Ribosyltransferase, EC 2.4.2.8
   Mercaptopurine + PRPP <-> 6-Thioinosine 5'-monophosphate + PPi + H+  (cytosol)
   Genes: hin:HI1153

4. 6-thioinosine 5'-monophosphate:NAD+ oxidoreductase, EC 1.1.1.205
   H2O + NAD + 6-Thioinosine 5'-monophosphate <-> 6-Thioxanthine 5'-monophosphate + NADH + H+  (cytosol)
   Genes: hip:CGSHiEE_01970 or cbla:CBLAS_0458

5. 6-Thioxanthine 5'-Monophosphate:L-Glutamine Amido-Ligase (Amp-Forming), EC 6.3.5.2
   H2O + ATP + L-Glutamine + 6-Thioxanthine 5'-monophosphate <-> 6-Thioguanosine monophosphate + PPi + AMP + L-Glutamate + 3 H+  (cytosol)
   Genes: hip:CGSHiEE_01965

6. 6-Thioguanosine Monophosphate:Diphosphate Phospho-D-Ribosyltransferase, EC 2.4.2.8
   Thioguanine + PRPP <-> 6-Thioguanosine monophosphate + PPi + H+  (cytosol)
   Genes: hin:HI1153

7. 5-fluorouridine:phosphate alpha-D-ribosyltransferase, EC 2.4.2.3
   Ribose 1-phosphate + 5-FU -> 5-Fluorouridine + Phosphate  (cytosol)
   Genes: hip:CGSHiEE_01655

8. ATP:5-fluorouridine 5'-phosphotransferase, EC 2.7.1.48
   5-Fluorouridine + ATP <-> 5-Fluorouridine monophosphate + ADP + H+  (cytosol)
   Genes: abat:CFX1CAM_0174 or hip:CGSHiEE_02635

9. 5'-deoxy-5-fluorocytidine aminohydrolase, EC 3.5.4.5
   5'-Deoxy-5-fluorocytidine + H2O + H+ <-> Doxifluridine + NH3  (cytosol)
   Genes: dau:Daud_2046 or hip:CGSHiEE_04275

Subsystem: Drug metabolism - other enzymes